A KEGG organism pathway
Organism: Stutzerimonas stutzeri RCH2 (Prokaryotes > Bacteria > other Gammaproteobacteria > Stutzerimonas) (part 2 of 2)
Genes are placed on KEGG's reference pathway by orthology. The organism may not use every step.

Reaction sequence 10
2. UDP <=> UTP. ATP + UDP <=> ADP + UTP (R00156, EC 2.7.4.6). Catalysed by nucleoside-diphosphate kinase: Psest_1258.
3. UTP => CTP. ATP + UTP + Ammonia <=> ADP + Orthophosphate + CTP (R00571, EC 6.3.4.2). Catalysed by CTP synthase: Psest_2824. Alternatively: ATP + UTP + L-Glutamine + H2O <=> ADP + Orthophosphate + CTP + L-Glutamate (R00573, EC 6.3.4.2). Catalysed by CTP synthase: Psest_2824.
4. CTP <=> CDP. ATP + CDP <=> ADP + CTP (R00570, EC 2.7.4.6). Catalysed by nucleoside-diphosphate kinase: Psest_1258.

Reaction sequence 11
1. L-Aspartate => Iminoaspartate. L-Aspartate + Oxygen <=> Iminoaspartate + Hydrogen peroxide (R00481, EC 1.4.3.16). Catalysed by L-aspartate oxidase: Psest_3101.
2. Iminoaspartate => Quinolinate. Quinolinate + 2 H2O + Orthophosphate <=> Iminoaspartate + Glycerone phosphate (R04292, EC 2.5.1.72). Catalysed by quinolinate synthase: Psest_1509.
3. Quinolinate => Nicotinate D-ribonucleotide. Nicotinate D-ribonucleotide + Diphosphate + CO2 <=> Quinolinate + 5-Phospho-alpha-D-ribose 1-diphosphate (R03348, EC 2.4.2.19). Catalysed by nicotinate-nucleotide pyrophosphorylase (carboxylating): Psest_0718.
4. Nicotinate D-ribonucleotide => Deamino-NAD+. ATP + Nicotinate D-ribonucleotide <=> Diphosphate + Deamino-NAD+ (R03005, EC 2.7.7.18). Catalysed by nicotinate-nucleotide adenylyltransferase: Psest_0509.
5. Deamino-NAD+ => NAD+. ATP + Deamino-NAD+ + Ammonia <=> AMP + Diphosphate + NAD+ (R00189, EC 6.3.1.5). Catalysed by NAD+ synthase: Psest_2536.

Reaction sequence 12
1. L-Valine <=> 3-Methyl-2-oxobutanoic acid. L-Valine + 2-Oxoglutarate <=> 3-Methyl-2-oxobutanoic acid + L-Glutamate (R01214, EC 2.6.1.42). Catalysed by branched-chain amino acid aminotransferase: Psest_0450.
2. 3-Methyl-2-oxobutanoic acid => 2-Dehydropantoate. 5,10-Methylenetetrahydrofolate + 3-Methyl-2-oxobutanoic acid + H2O <=> Tetrahydrofolate + 2-Dehydropantoate (R01226, EC 2.1.2.11). Catalysed by 3-methyl-2-oxobutanoate hydroxymethyltransferase: Psest_0996.
3. 2-Dehydropantoate => (R)-Pantoate. (R)-Pantoate + NADP+ <=> 2-Dehydropantoate + NADPH + H+ (R02472, EC 1.1.1.169). Catalysed by 2-dehydropantoate 2-reductase: Psest_1140, Psest_2330.
4. New starting compound: L-Aspartate => beta-Alanine. L-Aspartate <=> beta-Alanine + CO2 (R00489, EC 4.1.1.11). Catalysed by aspartate 1-decarboxylase: Psest_0994.
5. (R)-Pantoate + beta-Alanine => Pantothenate. ATP + (R)-Pantoate + beta-Alanine <=> AMP + Diphosphate + Pantothenate (R02473, EC 6.3.2.1). Catalysed by pantoate--beta-alanine ligase: Psest_0995.

Reaction sequence 13
1. Pantothenate => D-4'-Phosphopantothenate. ATP + Pantothenate <=> ADP + D-4'-Phosphopantothenate (R03018, EC 2.7.1.33). Catalysed by type III pantothenate kinase: Psest_3627.
2. D-4'-Phosphopantothenate => (R)-4'-Phosphopantothenoyl-L-cysteine. CTP + D-4'-Phosphopantothenate + L-Cysteine <=> CMP + Diphosphate + (R)-4'-Phosphopantothenoyl-L-cysteine (R04231, EC 6.3.2.5). Catalysed by phosphopantothenoylcysteine decarboxylase / phosphopantothenate---cysteine ligase: Psest_3804.
3. (R)-4'-Phosphopantothenoyl-L-cysteine => Pantetheine 4'-phosphate. (R)-4'-Phosphopantothenoyl-L-cysteine <=> Pantetheine 4'-phosphate + CO2 (R03269, EC 4.1.1.36). Catalysed by phosphopantothenoylcysteine decarboxylase / phosphopantothenate---cysteine ligase: Psest_3804.
4. Pantetheine 4'-phosphate => Dephospho-CoA. ATP + Pantetheine 4'-phosphate <=> Diphosphate + Dephospho-CoA (R03035, EC 2.7.7.3). Catalysed by pantetheine-phosphate adenylyltransferase: Psest_0244.
5. Dephospho-CoA => CoA. ATP + Dephospho-CoA <=> ADP + CoA (R00130, EC 2.7.1.24). Catalysed by dephospho-CoA kinase: Psest_3285.

Reaction sequence 14
1. Pimeloyl-[acyl-carrier protein] => 8-Amino-7-oxononanoate. Pimeloyl-[acyl-carrier protein] + L-Alanine <=> 8-Amino-7-oxononanoate + Acyl-carrier protein + CO2 (R10124, EC 2.3.1.47). Catalysed by 8-amino-7-oxononanoate synthase: Psest_0412.
2. New starting compound: Pimeloyl-CoA => 8-Amino-7-oxononanoate. Pimeloyl-CoA + L-Alanine <=> 8-Amino-7-oxononanoate + CoA + CO2 (R03210, EC 2.3.1.47). Catalysed by 8-amino-7-oxononanoate synthase: Psest_0412.
3. 8-Amino-7-oxononanoate => 7,8-Diaminononanoate. S-Adenosyl-L-methionine + 8-Amino-7-oxononanoate <=> S-Adenosyl-4-methylthio-2-oxobutanoate + 7,8-Diaminononanoate (R03231, EC 2.6.1.62). Catalysed by adenosylmethionine---8-amino-7-oxononanoate aminotransferase: Psest_0306.
4. 7,8-Diaminononanoate => Dethiobiotin. ATP + 7,8-Diaminononanoate + CO2 <=> ADP + Orthophosphate + Dethiobiotin (R03182, EC 6.3.3.3). Catalysed by dethiobiotin synthetase: Psest_0415.
5. Dethiobiotin => Biotin. Dethiobiotin + Sulfur donor + 2 S-Adenosyl-L-methionine + 2 e- + 2 H+ <=> Biotin + 2 L-Methionine + 2 5'-Deoxyadenosine (R01078, EC 2.8.1.6). Catalysed by biotin synthase: Psest_0411.

Reaction sequence 15
1. GTP => (8S)-3',8-Cyclo-7,8-dihydroguanosine 5'-triphosphate. GTP + S-Adenosyl-L-methionine + Reduced acceptor <=> (8S)-3',8-Cyclo-7,8-dihydroguanosine 5'-triphosphate + 5'-Deoxyadenosine + L-Methionine + Acceptor (R09394, EC 4.1.99.22). Catalysed by GTP 3',8-cyclase: Psest_2511, Psest_3481.
2. (8S)-3',8-Cyclo-7,8-dihydroguanosine 5'-triphosphate => Precursor Z. (8S)-3',8-Cyclo-7,8-dihydroguanosine 5'-triphosphate + H2O <=> Precursor Z + Diphosphate (R11372, EC 4.6.1.17). Catalysed by cyclic pyranopterin monophosphate synthase: Psest_3170.
3. Precursor Z => Molybdopterin. Precursor Z + 2 Thiocarboxy-[sulfur-carrier protein] <=> Molybdopterin + 2 Sulfur-carrier protein (R09395, EC 2.8.1.12). Catalysed by molybdopterin synthase catalytic subunit: Psest_3168.
4. Molybdopterin => Adenylated molybdopterin. ATP + Molybdopterin <=> Diphosphate + Adenylated molybdopterin (R09726, EC 2.7.7.75). Catalysed by molybdopterin adenylyltransferase: Psest_3480.
5. Adenylated molybdopterin => Molybdoenzyme molybdenum cofactor. Adenylated molybdopterin + Molybdate <=> Molybdoenzyme molybdenum cofactor + AMP + H2O (R09735, EC 2.10.1.1). Catalysed by molybdopterin molybdotransferase: Psest_3479.

Reaction sequence 16
1. IMP => N6-(1,2-Dicarboxyethyl)-AMP. GTP + IMP + L-Aspartate <=> GDP + Orthophosphate + N6-(1,2-Dicarboxyethyl)-AMP (R01135, EC 6.3.4.4). Catalysed by adenylosuccinate synthase: Psest_0688.
2. N6-(1,2-Dicarboxyethyl)-AMP => AMP. N6-(1,2-Dicarboxyethyl)-AMP <=> Fumarate + AMP (R01083, EC 4.3.2.2). Catalysed by adenylosuccinate lyase: Psest_2019.
3. AMP => ADP. ATP + AMP <=> 2 ADP (R00127, EC 2.7.4.3). Catalysed by adenylate kinase: Psest_1558.
4. ADP => ATP. ATP + NDP <=> ADP + Nucleoside triphosphate (R00331, EC 2.7.4.6). Catalysed by nucleoside-diphosphate kinase: Psest_1258.

Reaction sequence 17
1. Octanoyl-[acp] => [Lipoyl-carrier protein E2]-N6-octanoyl-L-lysine. Octanoyl-[acp] + Lipoyl-carrier protein E2 <=> [Lipoyl-carrier protein E2]-N6-octanoyl-L-lysine + Acyl-carrier protein (R12427, EC 2.3.1.181). Catalysed by lipoyl(octanoyl) transferase: Psest_0518.
2. [Lipoyl-carrier protein E2]-N6-octanoyl-L-lysine => Enzyme N6-(dihydrolipoyl)lysine. [Lipoyl-carrier protein E2]-N6-octanoyl-L-lysine + [Fe-S] cluster scaffold protein carrying a [4Fe-4S]2+ cluster + 2 S-Adenosyl-L-methionine + 2 Reduced [2Fe-2S] ferredoxin + 8 H+ <=> Enzyme N6-(dihydrolipoyl)lysine + [Fe-S] cluster scaffold protein + 2 Hydrogen sulfide + 4 Fe2+ + 2 L-Methionine + 2 5'-Deoxyadenosine + 2 Oxidized [2Fe-2S] ferredoxin (R12423, EC 2.8.1.8). Catalysed by lipoyl synthase: Psest_0519.
3. From the substrate of step 1: Octanoyl-[acp] => [Glycine cleavage system H]-N6-octanoyl-L-lysine. Octanoyl-[acp] + Glycine cleavage system H <=> [Glycine cleavage system H]-N6-octanoyl-L-lysine + Acyl-carrier protein (R12428, EC 2.3.1.181). Catalysed by lipoyl(octanoyl) transferase: Psest_0518.
4. [Glycine cleavage system H]-N6-octanoyl-L-lysine => Dihydrolipoylprotein. [Glycine cleavage system H]-N6-octanoyl-L-lysine + [Fe-S] cluster scaffold protein carrying a [4Fe-4S]2+ cluster + 2 S-Adenosyl-L-methionine + 2 Reduced [2Fe-2S] ferredoxin + 8 H+ <=> Dihydrolipoylprotein + [Fe-S] cluster scaffold protein + 2 Hydrogen sulfide + 4 Fe2+ + 2 L-Methionine + 2 5'-Deoxyadenosine + 2 Oxidized [2Fe-2S] ferredoxin (R12424, EC 2.8.1.8). Catalysed by lipoyl synthase: Psest_0519.

Reaction sequence 18
1. L-Glutamate => gamma-L-Glutamyl-L-cysteine. ATP + L-Glutamate + L-Cysteine <=> ADP + Orthophosphate + gamma-L-Glutamyl-L-cysteine (R00894, EC 6.3.2.2). Catalysed by glutamate---cysteine ligase: Psest_3998.
2. gamma-L-Glutamyl-L-cysteine => Glutathione. ATP + gamma-L-Glutamyl-L-cysteine + Glycine <=> ADP + Orthophosphate + Glutathione (R00497, EC 6.3.2.3). Catalysed by glutathione synthase: Psest_0296.

Reaction sequence 19 (genes listed for only part of it)
1. Sulfur-carrier protein => Adenylyl-[sulfur-carrier protein]. Reaction R07459. No gene is listed for this step.
2. Adenylyl-[sulfur-carrier protein] => Thiocarboxy-[sulfur-carrier protein]. [Enzyme]-S-sulfanylcysteine + Adenylyl-[sulfur-carrier protein] + Reduced acceptor <=> AMP + Thiocarboxy-[sulfur-carrier protein] + [Enzyme]-cysteine + Acceptor (R07461, EC 2.8.1.4). Catalysed by tRNA uracil 4-sulfurtransferase: Psest_3927.
3. New starting compound: Glycine => Iminoglycine. Glycine + Oxygen <=> Iminoglycine + Hydrogen peroxide (R07463, EC 1.4.3.19). Catalysed by glycine oxidase: Psest_3368.
4. 1-Deoxy-D-xylulose 5-phosphate + Iminoglycine + Thiocarboxy-[sulfur-carrier protein] => 2-[(2R,5Z)-2-Carboxy-4-methylthiazol-5(2H)-ylidene]ethyl phosphate. 1-Deoxy-D-xylulose 5-phosphate + Iminoglycine + Thiocarboxy-[sulfur-carrier protein] <=> 2-[(2R,5Z)-2-Carboxy-4-methylthiazol-5(2H)-ylidene]ethyl phosphate + Sulfur-carrier protein + 2 H2O (R10247, EC 2.8.1.10). Catalysed by thiazole synthase: Psest_0267.
5. 2-[(2R,5Z)-2-Carboxy-4-methylthiazol-5(2H)-ylidene]ethyl phosphate => 2-(2-Carboxy-4-methylthiazol-5-yl)ethyl phosphate. Reaction R09977. No gene is listed for this step.
6. New starting compound: Aminoimidazole ribotide => 4-Amino-2-methyl-5-(phosphooxymethyl)pyrimidine. Aminoimidazole ribotide + S-Adenosyl-L-methionine <=> 4-Amino-2-methyl-5-(phosphooxymethyl)pyrimidine + 5'-Deoxyadenosine + L-Methionine + Formate + CO (R03472, EC 4.1.99.17). Catalysed by phosphomethylpyrimidine synthase: Psest_0477.
7. 4-Amino-2-methyl-5-(phosphooxymethyl)pyrimidine => 4-Amino-5-hydroxymethyl-2-methylpyrimidine diphosphate. ATP + 4-Amino-2-methyl-5-(phosphooxymethyl)pyrimidine <=> ADP + 4-Amino-5-hydroxymethyl-2-methylpyrimidine diphosphate (R04509, EC 2.7.4.7). Catalysed by hydroxymethylpyrimidine/phosphomethylpyrimidine kinase: Psest_0537.
8. 4-Amino-5-hydroxymethyl-2-methylpyrimidine diphosphate + 2-(2-Carboxy-4-methylthiazol-5-yl)ethyl phosphate => Thiamin monophosphate. 4-Amino-5-hydroxymethyl-2-methylpyrimidine diphosphate + 2-(2-Carboxy-4-methylthiazol-5-yl)ethyl phosphate <=> Thiamin monophosphate + Diphosphate + CO2 (R10712, EC 2.5.1.3). Catalysed by thiamine-phosphate pyrophosphorylase: Psest_0536.
9. Thiamin monophosphate => Thiamin diphosphate. ATP + Thiamin monophosphate <=> ADP + Thiamin diphosphate (R00617, EC 2.7.4.16). Catalysed by thiamine-monophosphate kinase: Psest_3547.

Reaction sequence 20
1. L-Glutamine => Carbamoyl phosphate. 2 ATP + L-Glutamine + HCO3- + H2O <=> 2 ADP + Orthophosphate + L-Glutamate + Carbamoyl phosphate (R00575, EC 6.3.5.5). Catalysed by carbamoyl-phosphate synthase large subunit: Psest_0968; carbamoyl-phosphate synthase small subunit: Psest_0967.
2. Carbamoyl phosphate => N-Carbamoyl-L-aspartate. Carbamoyl phosphate + L-Aspartate <=> Orthophosphate + N-Carbamoyl-L-aspartate (R01397, EC 2.1.3.2). Catalysed by aspartate carbamoyltransferase catalytic subunit: Psest_0291.
3. N-Carbamoyl-L-aspartate => (S)-Dihydroorotate. (S)-Dihydroorotate + H2O <=> N-Carbamoyl-L-aspartate (R01993, EC 3.5.2.3). Catalysed by dihydroorotase: Psest_0290, Psest_3123.
4. (S)-Dihydroorotate => Orotate. (S)-Dihydroorotate + Quinone <=> Orotate + Hydroquinone (R01868, EC 1.3.5.2). Catalysed by dihydroorotate dehydrogenase: Psest_1947, Psest_2282.
5. Orotate + 5-Phospho-alpha-D-ribose 1-diphosphate => Orotidine 5'-phosphate. Orotidine 5'-phosphate + Diphosphate <=> Orotate + 5-Phospho-alpha-D-ribose 1-diphosphate (R01870, EC 2.4.2.10). Catalysed by orotate phosphoribosyltransferase: Psest_3810.
6. Orotidine 5'-phosphate => UMP. Orotidine 5'-phosphate <=> UMP + CO2 (R00965, EC 4.1.1.23). Catalysed by orotidine-5'-phosphate decarboxylase: Psest_1714.

Reaction sequence 21 (genes listed for only part of it)
1. Tetrahydrofolate => 5,10-Methylenetetrahydrofolate. 5,10-Methylenetetrahydrofolate + Glycine + H2O <=> Tetrahydrofolate + L-Serine (R00945, EC 2.1.2.1). Catalysed by glycine hydroxymethyltransferase: Psest_3404.
2. 5,10-Methylenetetrahydrofolate <=> 5,10-Methenyltetrahydrofolate. 5,10-Methylenetetrahydrofolate + NADP+ <=> 5,10-Methenyltetrahydrofolate + NADPH (R01220, EC 1.5.1.5). Catalysed by methylenetetrahydrofolate dehydrogenase (NADP+) / methenyltetrahydrofolate cyclohydrolase: Psest_2301.
3. 5,10-Methenyltetrahydrofolate <=> 10-Formyltetrahydrofolate. 5,10-Methenyltetrahydrofolate + H2O <=> 10-Formyltetrahydrofolate + H+ (R01655, EC 3.5.4.9). Catalysed by methylenetetrahydrofolate dehydrogenase (NADP+) / methenyltetrahydrofolate cyclohydrolase: Psest_2301.
4. 10-Formyltetrahydrofolate => Tetrahydrofolate. Reaction R00943. No gene is listed for this step.

Further reactions
- Cobyrinate => Cob(II)yrinate a,c diamide. Cobyrinate + 2 L-Glutamine + 2 ATP + 2 H2O <=> Cob(II)yrinate a,c diamide + 2 L-Glutamate + 2 ADP + 2 Orthophosphate (R05815, EC 6.3.5.11). Catalysed by cobyrinic acid a,c-diamide synthase: Psest_3013.
- 1,4-Dihydroxy-2-naphthoyl-CoA => 1,4-Dihydroxy-2-naphthoate. 1,4-Dihydroxy-2-naphthoyl-CoA + H2O <=> 1,4-Dihydroxy-2-naphthoate + CoA (R07262, EC 3.1.2.28). Catalysed by 1,4-dihydroxy-2-naphthoyl-CoA hydrolase: Psest_2468.
- Hydrogenobyrinate => Hydrogenobyrinate a,c diamide. Hydrogenobyrinate + 2 L-Glutamine + 2 ATP + 2 H2O <=> Hydrogenobyrinate a,c diamide + 2 Orthophosphate + 2 L-Glutamate + 2 ADP (R05224, EC 6.3.5.9). Catalysed by cobyrinic acid a,c-diamide synthase: Psest_3013.
- 1,4-Dihydroxy-2-naphthoate + all-trans-Polyprenyl diphosphate => Demethylmenaquinol. all-trans-Polyprenyl diphosphate + 1,4-Dihydroxy-2-naphthoate <=> Demethylmenaquinol + Diphosphate + CO2 (R10757, EC 2.5.1.74). Catalysed by 1,4-dihydroxy-2-naphthoate polyprenyltransferase: Psest_1223.
- Demethylmenaquinol => Menaquinol. Demethylmenaquinol + S-Adenosyl-L-methionine <=> Menaquinol + S-Adenosyl-L-homocysteine (R09736, EC 2.1.1.163). Catalysed by demethylmenaquinone methyltransferase / 2-methoxy-6-polyprenyl-1,4-benzoquinol methylase: Psest_3940.
- Coproporphyrin III => Fe-coproporphyrin III. Fe-coproporphyrin III + 2 H+ <=> Coproporphyrin III + Fe2+ (R11329, EC 4.99.1.9). Catalysed by protoporphyrin/coproporphyrin ferrochelatase: Psest_2393.
- D-Glucose 1-phosphate => UDP-glucose. UTP + D-Glucose 1-phosphate <=> Diphosphate + UDP-glucose (R00289, EC 2.7.7.9). Catalysed by UTP--glucose-1-phosphate uridylyltransferase: Psest_2232.
- L-Gulonate => L-Gulono-1,4-lactone. L-Gulono-1,4-lactone + H2O <=> L-Gulonate (R02933, EC 3.1.1.17). Catalysed by gluconolactonase: Psest_2755.
- 3-Aminopropanal => beta-Alanine. 3-Aminopropanal + NAD+ + H2O <=> beta-Alanine + NADH + H+ (R00904, EC 1.2.1.3). Catalysed by aldehyde dehydrogenase (NAD+): Psest_0905.
- 8-Amino-7-(carboxyamino)nonanoate => Dethiobiotin. 8-Amino-7-(carboxyamino)nonanoate + ATP <=> Dethiobiotin + ADP + Orthophosphate (R12934, EC 6.3.3.3). Catalysed by dethiobiotin synthetase: Psest_0415.
- Siroheme => 12,18-Didecarboxysiroheme. Siroheme <=> 12,18-Didecarboxysiroheme + 2 CO2 (R12000, EC 4.1.1.111). Catalysed by siroheme decarboxylase: Psest_0822, Psest_0823, Psest_0824, Psest_0825.
- Chorismate => 4-Amino-4-deoxychorismate. Chorismate + L-Glutamine <=> 4-Amino-4-deoxychorismate + L-Glutamate (R01716, EC 2.6.1.85). Catalysed by para-aminobenzoate synthetase component I: Psest_2326.
- 4-Amino-4-deoxychorismate => 4-Aminobenzoate. 4-Amino-4-deoxychorismate <=> 4-Aminobenzoate + Pyruvate (R05553, EC 4.1.3.38). Catalysed by 4-amino-4-deoxychorismate lyase: Psest_1691.
- Phylloquinone => Phylloquinol. Phylloquinone + NADH + H+ <=> Phylloquinol + NAD+ (R03816, EC 1.6.5.2). Catalysed by NAD(P)H dehydrogenase (quinone): Psest_2747; NAD(P)H dehydrogenase (quinone): Psest_1479, Psest_1580, Psest_2564.
- Heme => Heme O. Heme + H2O + trans,trans-Farnesyl diphosphate <=> Heme O + Diphosphate (R07411, EC 2.5.1.141). Catalysed by heme o synthase: Psest_4334.
- Heme O => Heme A. Heme O + H2O + 2 Acceptor <=> Heme A + 2 Reduced acceptor (R07412, EC 1.17.99.9). Catalysed by heme a synthase: Psest_4333.
- GTP => 7,8-Dihydroneopterin 3'-triphosphate. GTP + H2O <=> 7,8-Dihydroneopterin 3'-triphosphate + Formate (R00424, EC 3.5.4.16). Catalysed by GTP cyclohydrolase IA: Psest_1992, Psest_2386.
- 7,8-Dihydroneopterin 3'-triphosphate => 6-Pyruvoyltetrahydropterin. 7,8-Dihydroneopterin 3'-triphosphate <=> 6-Pyruvoyltetrahydropterin + Triphosphate (R04286, EC 4.2.3.12). Catalysed by 6-pyruvoyltetrahydropterin/6-carboxytetrahydropterin synthase: Psest_2010.
- 4-Methyl-5-(2-phosphooxyethyl)thiazole + 4-Amino-5-hydroxymethyl-2-methylpyrimidine diphosphate => Thiamin monophosphate. 4-Amino-5-hydroxymethyl-2-methylpyrimidine diphosphate + 4-Methyl-5-(2-phosphooxyethyl)thiazole <=> Diphosphate + Thiamin monophosphate (R03223, EC 2.5.1.3). Catalysed by thiamine-phosphate pyrophosphorylase: Psest_0536.
- Menaquinone => Menaquinol. Menaquinone + H+ + NADH <=> Menaquinol + NAD+ (R02964, EC 1.6.5.2). Catalysed by NAD(P)H dehydrogenase (quinone): Psest_2747; NAD(P)H dehydrogenase (quinone): Psest_1479, Psest_1580, Psest_2564.
- NAD+ => NADP+. ATP + NAD+ <=> ADP + NADP+ (R00104, EC 2.7.1.23). Catalysed by NAD+ kinase: Psest_1917.
- Dihydrofolate <=> Folate. Dihydrofolate + NAD+ <=> Folate + NADH + H+ (R02235, EC 1.5.1.3). Catalysed by dihydrofolate reductase: Psest_0229.
- Folate => Tetrahydrofolate. Tetrahydrofolate + 2 NAD+ <=> Folate + 2 NADH + 2 H+ (R00937, EC 1.5.1.3). Catalysed by dihydrofolate reductase: Psest_0229.
- Tetrahydrofolate <=> THF-L-glutamate. ATP + Tetrahydrofolate + L-Glutamate <=> ADP + Orthophosphate + THF-L-glutamate (R00942, EC 6.3.2.17). Catalysed by dihydrofolate synthase / folylpolyglutamate synthase: Psest_2582.
- Folate => Tetrahydrofolate. Tetrahydrofolate + 2 NADP+ <=> Folate + 2 NADPH + 2 H+ (R00940, EC 1.5.1.3). Catalysed by dihydrofolate reductase: Psest_0229.
- Dihydrofolate <=> Folate. Dihydrofolate + NADP+ <=> Folate + NADPH + H+ (R02236, EC 1.5.1.3). Catalysed by dihydrofolate reductase: Psest_0229.
- 4-Amino-5-hydroxymethyl-2-methylpyrimidine => 4-Amino-2-methyl-5-(phosphooxymethyl)pyrimidine. ATP + 4-Amino-5-hydroxymethyl-2-methylpyrimidine <=> ADP + 4-Amino-2-methyl-5-(phosphooxymethyl)pyrimidine (R03471, EC 2.7.1.49). Catalysed by hydroxymethylpyrimidine/phosphomethylpyrimidine kinase: Psest_0537.
- Enzyme N6-(dihydrolipoyl)lysine <=> Enzyme N6-(lipoyl)lysine. Enzyme N6-(dihydrolipoyl)lysine + NAD+ <=> Enzyme N6-(lipoyl)lysine + NADH + H+ (R07618, EC 1.8.1.4). Catalysed by dihydrolipoyl dehydrogenase: Psest_2492.
- L-Methionine => S-Adenosyl-L-methionine. Orthophosphate + Diphosphate + S-Adenosyl-L-methionine <=> ATP + L-Methionine + H2O (R00177, EC 2.5.1.6). Catalysed by S-adenosylmethionine synthetase: Psest_0323.
- Nicotinate => Nicotinate D-ribonucleotide. Nicotinate D-ribonucleotide + Diphosphate + ADP + Orthophosphate <=> Nicotinate + 5-Phospho-alpha-D-ribose 1-diphosphate + ATP + H2O + H+ (R01724, EC 6.3.4.21). Catalysed by nicotinate phosphoribosyltransferase: Psest_1171.
- Cob(I)alamin => Cobamide coenzyme. ATP + Cob(I)alamin <=> Triphosphate + Cobamide coenzyme (R01492, EC 2.5.1.17). Catalysed by cob(I)alamin adenosyltransferase: Psest_1138; cob(I)alamin adenosyltransferase: Psest_3014.
- 3-(4-Hydroxyphenyl)pyruvate => Homogentisate. 3-(4-Hydroxyphenyl)pyruvate + Oxygen <=> Homogentisate + CO2 (R02521, EC 1.13.11.27). Catalysed by 4-hydroxyphenylpyruvate dioxygenase: Psest_3514.
- L-Cysteine => [Enzyme]-S-sulfanylcysteine. [Enzyme]-cysteine + L-Cysteine <=> [Enzyme]-S-sulfanylcysteine + L-Alanine (R07460, EC 2.8.1.7). Catalysed by cysteine desulfurase: Psest_1251.
- Reduced FMN => Dimethylbenzimidazole. Reduced FMN + Oxygen <=> Dimethylbenzimidazole + D-Erythrose 4-phosphate + H2O (R09083, EC 1.13.11.79). Catalysed by 5,6-dimethylbenzimidazole synthase: Psest_3012.
- 7,8-Dihydrobiopterin => Tetrahydrobiopterin. Tetrahydrobiopterin + NADP+ <=> 7,8-Dihydrobiopterin + NADPH + H+ (R11765, EC 1.5.1.3). Catalysed by dihydrofolate reductase: Psest_0229.
- THF-polyglutamate <=> THF-polyglutamate. ATP + THF-polyglutamate(n) + L-Glutamate <=> ADP + Orthophosphate + THF-polyglutamate(n+1) (R04241, EC 6.3.2.17). Catalysed by dihydrofolate synthase / folylpolyglutamate synthase: Psest_2582.

Other genes on the map
- Psest_0837: putative lipid carrier protein [K24843]

Name of this pathway: Biosynthesis of cofactors - Stutzerimonas stutzeri RCH2
KEGG pathway psh01240

Modules complete in this genome
- Riboflavin biosynthesis, plants and bacteria, GTP => riboflavin/FMN/FAD (M00125)
- Tetrahydrofolate biosynthesis, GTP => THF (M00126)
- Adenine ribonucleotide biosynthesis, IMP => ADP,ATP (M00049)
- Pyrimidine ribonucleotide biosynthesis, UMP => UDP/UTP,CDP/CTP (M00052)
- NAD biosynthesis, aspartate => quinolinate => NAD (M00115)
- Ubiquinone biosynthesis, prokaryotes, chorismate (+ polyprenyl-PP) => ubiquinol (M00117)
- Glutathione biosynthesis, glutamate => glutathione (M00118)
- Pantothenate biosynthesis, valine/L-aspartate => pantothenate (M00119)
- Coenzyme A biosynthesis, pantothenate => CoA (M00120)
- Heme biosynthesis, plants and bacteria, glutamate => heme (M00121)
- Cobalamin biosynthesis, cobyrinate a,c-diamide => cobalamin (M00122)
- Biotin biosynthesis, pimeloyl-ACP/CoA => biotin (M00123)
- Pyridoxal phosphate biosynthesis, erythrose-4P => pyridoxal-P (M00124)
- Pimeloyl-ACP biosynthesis, BioC-BioH pathway, malonyl-ACP => pimeloyl-ACP (M00572)
- Siroheme biosynthesis, glutamyl-tRNA => siroheme (M00846)
- Lipoic acid biosynthesis, plants and bacteria, octanoyl-ACP => dihydrolipoyl-E2/H (M00881)
- Molybdenum cofactor biosynthesis, GTP => molybdenum cofactor (M00880)
- Ubiquinone biosynthesis, O2-independent, prokaryotes, chorismate (+ polyprenyl-PP) => ubiquinol (M00989)
